One subsystem of AGORA2 Salmonella enterica subsp enterica serovar Enteritidis str 543463 40 18, a genome-scale metabolic model of Salmonella enterica subsp enterica serovar Enteritidis str 543463 40 18, version 2.01: 13 reactions and 12 genes.

1. 5aizc decarboxylase, EC 4.1.1.21
   5-amino-1-(5-phospho-D-ribosyl)imidazole-4-carboxylate + H+ -> 5-amino-1-(5-phospho-D-ribosyl)imidazole + CO2  (cytosol)
   Genes: (SEEE4018_RS45665 and SEEE4018_RS45660) or SEEE4018_RS45660 or SEEE4018_RS45665

2. Adenosine Deaminase, EC 3.5.4.4
   Adenosine + H2O + H+ -> Inosine + Ammonium  (cytosol)
   Genes: SEEE4018_RS28005

3. Purine-Nucleoside Phosphorylase (Inosine), EC 2.4.2.1, 2.4.2.15
   Inosine + phosphate <-> Hypoxanthine + alpha-D-Ribose 1-phosphate  (cytosol)
   Genes: SEEE4018_RS38670 or SEEE4018_RS43935

4. Purine-Nucleoside Phosphorylase (Deoxyinosine), EC 2.4.2.1, 2.4.2.4
   Deoxyinosine + phosphate <-> 2-Deoxy-D-ribose 1-phosphate + Hypoxanthine  (cytosol)
   Genes: SEEE4018_RS38670 or SEEE4018_RS43935

5. Purine-Nucleoside Phosphorylase (Deoxyadenosine), EC 2.4.2.1
   2-deoxyadenosine + phosphate <-> 2-Deoxy-D-ribose 1-phosphate + Adenine  (cytosol)
   Genes: SEEE4018_RS38670 or SEEE4018_RS43935

6. Purine-Nucleoside Phosphorylase (Deoxyguanosine), EC 2.4.2.1, 2.4.2.4
   Deoxyguanosine + phosphate <-> 2-Deoxy-D-ribose 1-phosphate + Guanine  (cytosol)
   Genes: SEEE4018_RS38670 or SEEE4018_RS43935

7. Purine-Nucleoside Phosphorylase (Guanosine), EC 2.4.2.1, 2.4.2.15
   Guanosine + phosphate <-> Guanine + alpha-D-Ribose 1-phosphate  (cytosol)
   Genes: SEEE4018_RS38670 or SEEE4018_RS43935

8. adenosine hydrolase, EC 3.2.2.8
   Adenosine + H2O -> Adenine + D-ribose  (cytosol)
   Genes: SEEE4018_RS39055

9. allantoinase, EC 3.5.2.5
   Allantoin + H2O -> allantoate + H+  (cytosol)
   Genes: SEEE4018_RS45610

10. 5-Nucleotidase (IMP), EC 3.1.3.5, 3.1.3.99
   H2O + IMP -> Inosine + phosphate  (cytosol)
   Genes: SEEE4018_RS26855 or SEEE4018_RS38960

11. ureidoglycolate dehydrogenase, EC 1.1.1.154
   NAD+ + (-)-Ureidoglycolate -> H+ + NADH + Oxalureate  (cytosol)
   Genes: SEEE4018_RS45635

12. (S)-urdglyc[c]:nad[c]P+ oxidoreductase, EC 1.1.1.154
   NADP+ + (-)-Ureidoglycolate <-> H+ + NADPH + Oxalureate  (cytosol)
   Genes: SEEE4018_RS45635

13. xanthine phosphoribosyltransferase, EC 2.4.2.22, 2.4.2.8
   5-Phospho-alpha-D-ribose 1-diphosphate + Xanthine -> Diphosphate + Xanthosine 5-phosphate  (cytosol)
   Genes: SEEE4018_RS40775 or SEEE4018_RS44615

Subsystem: Purine catabolism